AGORA2 Helicobacter pylori GAM231Ai: Nucleotide salvage pathway
Organism: Helicobacter pylori GAM231Ai
3 reactions and 3 genes.
Reactions are grouped by the subsystem they have in other AGORA2 strains.

reaction | equation | compartment | EC | gene rule | PMID
Adenine Phosphoribosyltransferase | Adenine + 5-Phospho-alpha-D-ribose 1-diphosphate -> AMP + Diphosphate | cytoplasm | 2.4.2.7, 2.4.2.8 | HMPREF1405_RS07035 or WP_001006112.1 | -
Guanine Phosphoribosyltransferase | Guanine + 5-Phospho-alpha-D-ribose 1-diphosphate -> GMP + Diphosphate | cytoplasm | 2.4.2.22, 2.4.2.7, 2.4.2.8 | HMPREF1405_RS04675 | -
Hypoxanthine Phosphoribosyltransferase (Hypoxanthine) | Hypoxanthine + 5-Phospho-alpha-D-ribose 1-diphosphate -> IMP + Diphosphate | cytoplasm | 2.4.2.8 | - | -